One subsystem of ViNE (diCenzo-GC/ViNE_Reconstruction), a genome-scale metabolic model of an organism or community that the file does not name: 6 reactions and 12 genes.

1. acetate—CoA ligase
   Leave_ACET[H] + Leave_ATP[H] + Leave_CO-A[H] => Leave_AMP[H] + Leave_ACETYL-COA[H] + Leave_PPI[H]  (H)
   Genes: Leave_MtrunA17Chr7g0252691 or Leave_MtrunA17Chr8g0378931 or Leave_MtrunA17Chr8g0351251 or Leave_MtrunA17Chr2g0307631

2. acetate—CoA ligase
   Root_ACET[H] + Root_ATP[H] + Root_CO-A[H] => Root_AMP[H] + Root_ACETYL-COA[H] + Root_PPI[H]  (H)
   Genes: Root_MtrunA17Chr7g0252691 or Root_MtrunA17Chr8g0378931 or Root_MtrunA17Chr8g0351251 or Root_MtrunA17Chr2g0307631

3. acetate—CoA ligase
   NoduleI_ACET[H] + NoduleI_ATP[H] + NoduleI_CO-A[H] => NoduleI_AMP[H] + NoduleI_ACETYL-COA[H] + NoduleI_PPI[H]  (H)
   Genes: NoduleI_MtrunA17Chr7g0252691

4. acetate—CoA ligase
   NoduleIId_ACET[H] + NoduleIId_ATP[H] + NoduleIId_CO-A[H] => NoduleIId_AMP[H] + NoduleIId_ACETYL-COA[H] + NoduleIId_PPI[H]  (H)
   Genes: NoduleIId_MtrunA17Chr7g0252691

5. acetate—CoA ligase
   NoduleIIp_ACET[H] + NoduleIIp_ATP[H] + NoduleIIp_CO-A[H] => NoduleIIp_AMP[H] + NoduleIIp_ACETYL-COA[H] + NoduleIIp_PPI[H]  (H)
   Genes: NoduleIIp_MtrunA17Chr7g0252691

6. acetate—CoA ligase
   NoduleIZ_ACET[H] + NoduleIZ_ATP[H] + NoduleIZ_CO-A[H] => NoduleIZ_AMP[H] + NoduleIZ_ACETYL-COA[H] + NoduleIZ_PPI[H]  (H)
   Genes: NoduleIZ_MtrunA17Chr7g0252691

Subsystem: acetate conversion to acetyl-CoA